pyruvate fermentation to butanoate in an organism or community that the file does not name
Subsystem of Fischerella-sp-NIES-3754 (paromita98/RECONSTRUCTION-OF-GENOME-SCALE-METABOLIC-MODEL), a genome-scale metabolic model of an organism or community that the file does not name. It holds 22 reactions and 1 gene.

1. Acetyl-CoA:acetyl-CoA C-acetyltransferase (rxn00178_c0), EC 2.3.1.16, 2.3.1.9
   2 Acetyl-CoA <-> CoA + Acetoacetyl-CoA  (cytosol)
   Genes: NZ_AP017305_1_1967934_1966762

2. (S)-3-Hydroxybutanoyl-CoA:NAD+ oxidoreductase (rxn01451_c0), EC 1.1.1.35
   NAD + (S)-3-Hydroxybutyryl-CoA <-> H+ + NADH + Acetoacetyl-CoA  (cytosol)

3. butanoyl-CoA:acetyl-CoA C-butanoyltransferase (rxn00874_c0), EC 2.3.1.9, 2.3.1.16
   Acetyl-CoA + Butyryl-CoA <-> CoA + 3-Oxohexanoyl-CoA  (cytosol)

4. (S)-Hydroxyhexanoyl-CoA:NAD+ oxidoreductase (rxn03249_c0), EC 1.1.1.35
   NAD + (S)-Hydroxyhexanoyl-CoA <-> H+ + NADH + 3-Oxohexanoyl-CoA  (cytosol)

5. (S)-3-Hydroxyhexadecanoyl-CoA:NAD+ oxidoreductase (rxn03239_c0), EC 1.1.1.35
   NAD + (S)-3-Hydroxyhexadecanoyl-CoA <-> H+ + NADH + 3-Oxopalmitoyl-CoA  (cytosol)

6. (S)-3-Hydroxydodecanoyl-CoA:NAD+ oxidoreductase (rxn03242_c0), EC 1.1.1.35
   NAD + (S)-3-Hydroxydodecanoyl-CoA <-> H+ + NADH + 3-Oxododecanoyl-CoA  (cytosol)

7. (S)-Hydroxydecanoyl-CoA:NAD+ oxidoreductase (rxn03244_c0), EC 1.1.1.35
   NAD + (S)-Hydroxydecanoyl-CoA <-> H+ + NADH + 3-Oxodecanoyl-CoA  (cytosol)

8. (S)-Hydroxyoctanoyl-CoA:NAD+ oxidoreductase (rxn03246_c0), EC 1.1.1.35
   NAD + (S)-Hydroxyoctanoyl-CoA <-> H+ + NADH + 3-Oxooctanoyl-CoA  (cytosol)

9. 3alpha,7alpha,24-trihydroxy-5beta-cholestanoyl-CoA:NAD+ oxidoreductase (rxn03287_c0), EC 1.1.1.35
   NAD + 3alpha,7alpha,24-Trihydroxy-5beta-cholestanoyl-CoA <-> H+ + NADH + 3alpha,7alpha-Dihydroxy-5beta-24-oxocholestanoyl-CoA  (cytosol)

10. 3alpha,7alpha,12alpha,24-tetrahydroxy-5beta-cholestanoyl-CoA:NAD+ oxidoreductase (rxn03289_c0), EC 1.1.1.35
   NAD + 3alpha,7alpha,12alpha,24-Tetrahydroxy-5beta-cholestanoyl-CoA <-> H+ + NADH + 3alpha,7alpha,12alpha-Trihydroxy-5beta-24-oxocholestanoyl-CoA  (cytosol)

11. 3alpha,7alpha,12alpha,24-tetrahydroxy-5beta-cholestanoyl-CoA:NAD+ oxidoreductase (rxn15495_c0), EC 1.1.1.35
   NAD + (24R,25R)-3alpha,7alpha,12alpha,24-Tetrahydroxy-5beta-cholestan-26- oyl-CoA <-> H+ + NADH + 3alpha,7alpha,12alpha-Trihydroxy-5beta-24-oxocholestanoyl-CoA  (cytosol)

12. (3S)-3-Hydroxyacyl-CoA:NAD+ oxidoreductase (rxn03860_c0), EC 1.1.1.35
   NAD + (Hydroxymethylphenyl)succinyl-CoA <-> H+ + NADH + Benzoylsuccinyl-CoA  (cytosol)

13. (S)-3-hydroxyacyl-CoA:NAD+ oxidoreductase (rxn04750_c0), EC 1.1.1.35
   H+ + NADH + 3-Oxoadipyl-CoA -> NAD + (3S)-3-Hydroxyadipyl-CoA  (cytosol)

14. pyruvate ferredoxin oxidoreductase (rxn05938_c0), EC 1.2.7.1
   H+ + CO2 + Acetyl-CoA + 2 Reducedferredoxin <-> Pyruvate + CoA + 2 Oxidizedferredoxin  (cytosol)

15. (3S)-3-Hydroxyacyl-CoA:NAD+ oxidoreductase (rxn06037_c0), EC 1.1.1.35
   NAD + (S)-3-Hydroxyacyl-CoA <-> H+ + NADH + 3-Oxoacyl-CoA  (cytosol)

16. (S)-3-Hydroxytetradecanoyl-CoA:NAD+ oxidoreductase (rxn06777_c0), EC 1.1.1.35
   H+ + NADH + 3-Oxotetradecanoyl-CoA -> NAD + (S)-3-Hydroxytetradecanoyl-CoA  (cytosol)

17. rxn07680 (rxn07680_c0), EC 1.1.1.35
   NAD + 3-Hydroxy-OPC8-CoA <-> H+ + NADH + 3-Oxo-OPC8-CoA  (cytosol)

18. rxn07684 (rxn07684_c0), EC 1.1.1.35
   NAD + 3-Hydroxy-OPC6-CoA <-> H+ + NADH + 3-Oxo-OPC6-CoA  (cytosol)

19. rxn07688 (rxn07688_c0), EC 1.1.1.35
   NAD + 3-Hydroxy-OPC4-CoA <-> H+ + NADH + 3-Oxo-OPC4-CoA  (cytosol)

20. 3-hydroxy-5-methylhex-4-enoyl-CoA:NAD+ oxidoreductase (rxn07883_c0), EC 1.1.1.35
   NAD + 3-Hydroxy-5-methylhex-4-enoyl-CoA <-> H+ + NADH + 5-Methyl-3-oxo-4-hexenoyl-CoA  (cytosol)

21. 3-hydroxyacyl-CoA dehydrogenase (3-oxooctadecanoyl-CoA) (rxn08700_c0), EC 1.1.1.35
   NAD + (S)-3-Hydroxyoctadecanoyl-CoA -> H+ + NADH + 3-Oxostearoyl-CoA  (cytosol)

22. 3-Hydroxy-2-methylpropanoate:NAD+ oxidoreductase (rxn15510_c0), EC 1.1.1.35
   NAD + (2R)-3-hydroxy-2-methylpropanoate <-> H+ + NADH + (2S)-2-methyl-3-oxopropanoate  (cytosol)